One subsystem of SRR9205748.asm1 (Gibbons-Lab/2021_microbiome_course_data), a genome-scale metabolic model of an organism or community that the file does not name: 6 reactions and 11 genes.
The model file names no subsystems; reactions are grouped by the subsystem or pathway that their identifiers have in BiGG, VMH, KEGG or MetaCyc, so a group may be only a fragment of its pathway.

- Dihydroxyacetone phosphate -> Methylglyoxal + Phosphate in the cytosol. Methylglyoxal synthase (EC 4.2.3.3), encoded by k141_58_98 (can also be spontaneous).
- H+ + Methylglyoxal + NADPH -> Acetol cytosol + NADP+ in the cytosol. Aldose reductase (methylglyoxal) (EC 1.1.1.-), encoded by k141_102_161 or k141_31_4 or k141_65_60 or k141_65_89 or k141_68_59 or k141_70_14 or k141_90_57.
- H+ + Methylglyoxal + NADH -> D-Lactaldehyde + NAD+ in the cytosol. D-Lactaldehyde:NAD+ 1-oxidoreductase (EC 1.1.1.78, 1.1.1.79), encoded by k141_90_57.
- H+ + D-Lactaldehyde + NADH <-> (R)-Propane-1,2-diol + NAD+ in the cytosol. Lacaldehyde reductase (R-propane-1,2-diol forming) (EC 1.1.1.77), encoded by k141_64_419 or k141_90_57.
- Reduced glutathione + Methylglyoxal -> (R)-S-Lactoylglutathione in the cytosol. Lactoylglutathione lyase (EC 4.4.1.5), encoded by k141_110_157.
- H2O + (R)-S-Lactoylglutathione -> Reduced glutathione + H+ + D-Lactate in the cytosol. Hydroxyacylglutathione hydrolase (EC 3.1.2.6), encoded by k141_81_98.

Genes: k141_102_161, k141_31_4, k141_65_60, k141_65_89, k141_68_59, k141_70_14, k141_90_57, k141_81_98, k141_64_419, k141_110_157, k141_58_98

Subsystem: Methylglyoxal Metabolism